Propanoate metabolism in an organism or community that the file does not name
Subsystem of 1496.5994.PATRIC.KEGGprot.bhi (csbl/cdifficile_diet_interactions), a genome-scale metabolic model of an organism or community that the file does not name. It holds 8 reactions and 13 genes.
The model file names no subsystems; reactions are grouped by the subsystem or pathway that their identifiers have in BiGG, VMH, KEGG or MetaCyc, so a group may be only a fragment of its pathway.
The model names genes by KEGG entries, such as pdc:CDIF630_02111. These are probably homologs, not this organism's own genes.

1. Propane-1,3-diol:NAD+ 1-oxidoreductase (rxn01710_c), EC 1.1.1.1, 1.1.1.202
   Propanal + NADH + H+ <-> Optal + NAD  (cytosol)
   Genes: pdc:CDIF630_02111

2. Lactoyl-CoA hydro-lyase (rxn02123_c), EC 4.2.1.54
   Lactoyl-CoA <-> Acrylyl-CoA + H2O  (cytosol)
   Genes: dmi:Desmer_1800 or meg:DKB62_04100 or cno:NT01CX_2368

3. Propanoate:CoA ligase (ADP-forming) (rxn00669_c), EC 6.2.1.13
   Propionate + ATP + CoA <-> Propionyl-CoA + ADP + Phosphate  (cytosol)
   Genes: tgg:A3K92_07265

4. PTAALT-RXN (rxn28107_c), EC 2.3.1.-, 2.3.1.222, 2.3.1.8
   Phosphate + Propionyl-CoA <-> CoA + Propionyl phosphate  (cytosol)
   Genes: rtg:NCTC13098_06494 or pdc:CDIF630_02124 or cdc:CD196_2524

5. ATP:propanoate phosphotransferase (rxn28091_c), EC 2.7.2.1, 2.7.2.15
   ATP + Propionate <-> Propionyl phosphate + ADP  (cytosol)
   Genes: cdf:CD630_11750

6. Acetoacetyl-CoA:acetate CoA-transferase (rxn00990_c), EC 2.8.3.-, 2.8.3.8
   Acetate + Acetoacetyl-CoA <-> Acetyl-CoA + Acetoacetate  (cytosol)
   Genes: cdf:CD630_26780 or cdc:CD196_2518

7. Glycerone-Phosphate Phosphate-Lyase (Methylglyoxal-Forming) (rxn00748_c), EC 4.2.3.3
   Glycerone-phosphate -> Phosphate + 2-Oxopropanal  (cytosol)
   Genes: cdf:CD630_11530

8. 2-Hydroxybutyrate:NAD+ oxidoreductase (rxn00741_c), EC 1.1.1.27
   2-Hydroxybutyrate + NAD <-> NADH + H+ + 2-Oxobutyrate  (cytosol)
   Genes: cdf:CD630_21640

Genes: pdc:CDIF630_02111, dmi:Desmer_1800, meg:DKB62_04100, cno:NT01CX_2368, tgg:A3K92_07265, cdf:CD630_11750, cdf:CD630_26780, cdc:CD196_2518, rtg:NCTC13098_06494, pdc:CDIF630_02124, cdc:CD196_2524, cdf:CD630_11530, cdf:CD630_21640